Transport, extracellular in Streptococcus agalactiae CCUG 45061 (part 3 of 3)
Subsystem of AGORA2 Streptococcus agalactiae CCUG 45061, a genome-scale metabolic model of Streptococcus agalactiae CCUG 45061, version 2.01. It holds 470 reactions and 126 genes.

- Ammonium [extracellular space] <=> Ammonium [cytosol]. Transport of Ammonium ion (EC 3.2.1.18), no gene assigned.
- H+ [extracellular space] + Nisoldipine (M5) Glucuronide [extracellular space] => H+ [cytosol] + Nisoldipine (M5) Glucuronide [cytosol]. Glucuronate transport in via proton symport Nisoldipine (M5) Glucuronide, no gene assigned.
- Nisoldipine (M5) [cytosol] => Nisoldipine (M5) [extracellular space]. beta-glucuronidase reaction product export Nisoldipine (M5), no gene assigned.
- H+ [extracellular space] + Norverapamil Glucuronide [extracellular space] => H+ [cytosol] + Norverapamil Glucuronide [cytosol]. Glucuronate transport in via proton symport Norverapamil Glucuronide, no gene assigned.
- Norverapamil [cytosol] => Norverapamil [extracellular space]. beta-glucuronidase reaction product export Norverapamil, no gene assigned.
- N-Hydroxylated Phenacetin Glucuronide [extracellular space] + H+ [extracellular space] => N-Hydroxylated Phenacetin Glucuronide [cytosol] + H+ [cytosol]. Glucuronate transport in via proton symport N-Hydroxylated Phenacetin Glucuronide, no gene assigned.
- N-Hydroxylated Phenacetin [cytosol] => N-Hydroxylated Phenacetin [extracellular space]. beta-glucuronidase reaction product export N-Hydroxylated Phenacetin, no gene assigned.
- O2 [extracellular space] => O2 [cytosol]. O2 transport in via diffusion, no gene assigned.
- H+ [extracellular space] + O-Desmethylepigalantamine Glucuronide [extracellular space] => H+ [cytosol] + O-Desmethylepigalantamine Glucuronide [cytosol]. Glucuronate transport in via proton symport O-Desmethylepigalantamine Glucuronide, no gene assigned.
- O-Desmethylepigalantamine [cytosol] => O-Desmethylepigalantamine [extracellular space]. beta-glucuronidase reaction product export O-Desmethylepigalantamine, no gene assigned.
- H+ [extracellular space] + O-Desmethylgalantamine Glucuronide [extracellular space] => H+ [cytosol] + O-Desmethylgalantamine Glucuronide [cytosol]. Glucuronate transport in via proton symport O-Desmethylgalantamine Glucuronide, no gene assigned.
- O-Desmethylgalantamine [cytosol] => O-Desmethylgalantamine [extracellular space]. beta-glucuronidase reaction product export O-Desmethylgalantamine, no gene assigned.
- H+ [extracellular space] + Etravarine Monohydroxylated Glucuronide (M7) [extracellular space] => H+ [cytosol] + Etravarine Monohydroxylated Glucuronide (M7) [cytosol]. Glucuronate transport in via proton symport Etravarine Monohydroxylated Glucuronide (M7), no gene assigned.
- Etravarine Monohydroxylated (M1, M2, M3) [cytosol] => Etravarine Monohydroxylated (M1, M2, M3) [extracellular space]. beta-glucuronidase reaction product export Etravarine Monohydroxylated (M1  M2  M3), no gene assigned.
- H+ [extracellular space] + Phenobarbital O-Glucuronide [extracellular space] => H+ [cytosol] + Phenobarbital O-Glucuronide [cytosol]. Glucuronate transport in via proton symport Phenobarbital O-Glucuronide, no gene assigned.
- P-Hydroxyphenobarbital [cytosol] => P-Hydroxyphenobarbital [extracellular space]. beta-glucuronidase reaction product export P-Hydroxyphenobarbital, no gene assigned.
- ATP [cytosol] + H2O [cytosol] + Lead [cytosol] => ADP [cytosol] + H+ [cytosol] + Lead [extracellular space] + phosphate [cytosol]. Lead (Pb+2) ABC transporter, encoded by SAG0075_RS118675 or SAG0075_RS118700 or SAG0075_RS118710.
- H+ [extracellular space] + L-phenylalanine [extracellular space] <=> H+ [cytosol] + L-phenylalanine [cytosol]. L-phenylalanine reversible transport via proton symport, no gene assigned.
- H+ [extracellular space] + 3-(3-Hydroxyphenyl)Propionate Glucuronide [extracellular space] => H+ [cytosol] + 3-(3-Hydroxyphenyl)Propionate Glucuronide [cytosol]. Glucuronate transport in via proton symport 3-(3-Hydroxyphenyl)Propionate Glucuronide, no gene assigned.
- p-hydroxyphenylpropionic acid [cytosol] => p-hydroxyphenylpropionic acid [extracellular space]. beta-glucuronidase reaction product export 3-(3-hydroxyphenyl)propionate, no gene assigned.
- H+ [extracellular space] + Phenacetin Glucuronide [extracellular space] => H+ [cytosol] + Phenacetin Glucuronide [cytosol]. Glucuronate transport in via proton symport Phenacetin Glucuronide, no gene assigned.
- ATP [cytosol] + H2O [cytosol] + phosphate [extracellular space] => ADP [cytosol] + H+ [cytosol] + 2 phosphate [cytosol]. phosphate transport via ABC system (EC 3.6.3.27), encoded by (SAG0075_RS118515 or SAG0075_RS118375) and (SAG0075_RS118380 or SAG0075_RS118510) and (SAG0075_RS118525 or SAG0075_RS118365 or SAG0075_RS118530) and (SAG0075_RS118370 or SAG0075_RS118520).
- ATP [cytosol] + H2O [cytosol] + (R)-Pantothenate [extracellular space] => ADP [cytosol] + H+ [cytosol] + phosphate [cytosol] + (R)-Pantothenate [cytosol]. Pantothenate transport via ECF transporter, no gene assigned.
- H+ [extracellular space] + Probenecid Acyl Beta-D-Glucuronide [extracellular space] => H+ [cytosol] + Probenecid Acyl Beta-D-Glucuronide [cytosol]. Glucuronate transport in via proton symport Probenecid Acyl Beta-D-Glucuronide, no gene assigned.
- Probenecid [cytosol] => Probenecid [extracellular space]. beta-glucuronidase reaction product export Probenecid, no gene assigned.
- H+ [extracellular space] + Prontosil Glucuronide [extracellular space] => H+ [cytosol] + Prontosil Glucuronide [cytosol]. Glucuronate transport in via proton symport Prontosil Glucuronide, no gene assigned.
- Prontosil [cytosol] => Prontosil [extracellular space]. beta-glucuronidase reaction product export Prontosil, no gene assigned.
- H+ [extracellular space] + Propranolol Glucuronide [extracellular space] => H+ [cytosol] + Propranolol Glucuronide [cytosol]. Glucuronate transport in via proton symport Propranolol Glucuronide, no gene assigned.
- Propranolol [cytosol] => Propranolol [extracellular space]. beta-glucuronidase reaction product export Propranolol, no gene assigned.
- ATP [cytosol] + H2O [cytosol] + L-proline [extracellular space] => ADP [cytosol] + H+ [cytosol] + phosphate [cytosol] + L-proline [cytosol]. L-proline transport via ABC system, encoded by SAG0075_RS121640.
- H+ [extracellular space] + Paroxetine Mii Glucuronide [extracellular space] => H+ [cytosol] + Paroxetine Mii Glucuronide [cytosol]. Glucuronate transport in via proton symport Paroxetine Mii Glucuronide, no gene assigned.
- Paroxetine Mii [cytosol] => Paroxetine Mii [extracellular space]. beta-glucuronidase reaction product export Paroxetine Mii, no gene assigned.
- H+ [extracellular space] + Paroxetine Mi Glucuronide [extracellular space] => H+ [cytosol] + Paroxetine Mi Glucuronide [cytosol]. Glucuronate transport in via proton symport Paroxetine Mi Glucuronide, no gene assigned.
- Paroxetine Mi [cytosol] => Paroxetine Mi [extracellular space]. beta-glucuronidase reaction product export Paroxetine Mi, no gene assigned.
- ATP [cytosol] + H2O [cytosol] + Putrescine [extracellular space] => ADP [cytosol] + H+ [cytosol] + phosphate [cytosol] + Putrescine [cytosol]. Putrescine-ABC transport (EC 3.6.3.31), encoded by SAG0075_RS119075 and SAG0075_RS119085 and SAG0075_RS119080 and SAG0075_RS119070 and unknown genes.
- H+ [extracellular space] + pitavastatin-glucuronide [extracellular space] => H+ [cytosol] + pitavastatin-glucuronide [cytosol]. Glucuronate transport in via proton symport pitavastatin-glucuronide, no gene assigned.
- pitavastatin [cytosol] => pitavastatin [extracellular space]. beta-glucuronidase reaction product export pitavastatin, no gene assigned.
- H+ [extracellular space] + pravastatin glucuronide [extracellular space] => H+ [cytosol] + pravastatin glucuronide [cytosol]. Glucuronate transport in via proton symport pravastatin glucuronide, no gene assigned.
- pravastatin [cytosol] => pravastatin [extracellular space]. beta-glucuronidase reaction product export pravastatin, no gene assigned.
- ATP [cytosol] + H2O [cytosol] + Ubiquinone-8 [extracellular space] => ADP [cytosol] + H+ [cytosol] + phosphate [cytosol] + Ubiquinone-8 [cytosol]. Ubiquinone-8 uptake via ABC transporter, no gene assigned.
- H+ [extracellular space] + Lactam N-Glucuronide Of R406 [extracellular space] => H+ [cytosol] + Lactam N-Glucuronide Of R406 [cytosol]. Glucuronate transport in via proton symport Lactam N-Glucuronide Of R406, no gene assigned.
- R406 [cytosol] => R406 [extracellular space]. beta-glucuronidase reaction product export R406, no gene assigned.
- H+ [extracellular space] + Glucuronide R529 [extracellular space] => H+ [cytosol] + Glucuronide R529 [cytosol]. Glucuronate transport in via proton symport Glucuronide R529, no gene assigned.
- R529 [cytosol] => R529 [extracellular space]. beta-glucuronidase reaction product export R529, no gene assigned.
- Regorafenib [cytosol] => Regorafenib [extracellular space]. beta-glucuronidase reaction product export regorafenib, no gene assigned.
- H+ [extracellular space] + Repaglinide Acyl-Beta-D-Glucuronide [extracellular space] => H+ [cytosol] + Repaglinide Acyl-Beta-D-Glucuronide [cytosol]. Glucuronate transport in via proton symport Repaglinide Acyl-Beta-D-Glucuronide, no gene assigned.
- Repaglinide [cytosol] => Repaglinide [extracellular space]. beta-glucuronidase reaction product export Repaglinide, no gene assigned.
- H+ [extracellular space] + Riboflavin [extracellular space] <=> H+ [cytosol] + Riboflavin [cytosol]. riboflavin transport in via proton symport reversible, encoded by SAG0075_RS116800.
- H+ [extracellular space] + SKF 104557 Carbamyl Glucuronide [extracellular space] => H+ [cytosol] + SKF 104557 Carbamyl Glucuronide [cytosol]. Glucuronate transport in via proton symport SKF 104557 Carbamyl Glucuronide, no gene assigned.
- SKF 104557 (N-Despropyl Ropinirole) [cytosol] => SKF 104557 (N-Despropyl Ropinirole) [extracellular space]. beta-glucuronidase reaction product export SKF 104557  (N-Despropyl Ropinirole), no gene assigned.
- H+ [extracellular space] + SKF 96990 Glucuronide [extracellular space] => H+ [cytosol] + SKF 96990 Glucuronide [cytosol]. Glucuronate transport in via proton symport SKF 96990 Glucuronide, no gene assigned.
- SKF 96990 [cytosol] => SKF 96990 [extracellular space]. beta-glucuronidase reaction product export SKF 96990, no gene assigned.
- H+ [extracellular space] + SKF 89124 Glucuronide [extracellular space] => H+ [cytosol] + SKF 89124 Glucuronide [cytosol]. Glucuronate transport in via proton symport SKF 89124 Glucuronide, no gene assigned.
- Hydroxy Ropinirole [cytosol] => Hydroxy Ropinirole [extracellular space]. beta-glucuronidase reaction product export Hydroxy Ropinirole, no gene assigned.
- H+ [extracellular space] + rosuvastatin-glucuronide [extracellular space] => H+ [cytosol] + rosuvastatin-glucuronide [cytosol]. Glucuronate transport in via proton symport rosuvastatin-glucuronide, no gene assigned.
- rosuvastatin [cytosol] => rosuvastatin [extracellular space]. beta-glucuronidase reaction product export rosuvastatin, no gene assigned.
- R-6-Hydroxywarfarin Glucuronate [extracellular space] + H+ [extracellular space] => R-6-Hydroxywarfarin Glucuronate [cytosol] + H+ [cytosol]. Glucuronate transport in via proton symport R-6-Hydroxywarfarin Glucuronate, no gene assigned.
- R-6-Hydroxywarfarin [cytosol] => R-6-Hydroxywarfarin [extracellular space]. beta-glucuronidase reaction product export R-6-Hydroxywarfarin, no gene assigned.
- R-7-Hydroxy Warfarin Glucuronate [extracellular space] + H+ [extracellular space] => R-7-Hydroxy Warfarin Glucuronate [cytosol] + H+ [cytosol]. Glucuronate transport in via proton symport R-7-Hydroxy Warfarin Glucuronate, no gene assigned.
- R-7-Hydroxywarfarin [cytosol] => R-7-Hydroxywarfarin [extracellular space]. beta-glucuronidase reaction product export R-7-Hydroxywarfarin, no gene assigned.
- R-8-Hydroxywarfarin Glucuronate [extracellular space] + H+ [extracellular space] => R-8-Hydroxywarfarin Glucuronate [cytosol] + H+ [cytosol]. Glucuronate transport in via proton symport R-8-Hydroxywarfarin Glucuronate, no gene assigned.
- R-8-Hydroxywarfarin [cytosol] => R-8-Hydroxywarfarin [extracellular space]. beta-glucuronidase reaction product export R-8-Hydroxywarfarin, no gene assigned.
- Phosphoenolpyruvate [cytosol] + Salicin [extracellular space] => Pyruvate [cytosol] + Salicin 6-phosphate [cytosol]. salicin transport via PEP:Pyr PTS, encoded by SAG0075_RS114200 and (SAG0075_RS114050 or SAG0075_RS117310) and (SAG0075_RS114050 or SAG0075_RS117310) and unknown gene and (SAG0075_RS117310 or SAG0075_RS114050).
- Phosphoenolpyruvate [cytosol] + D-glucitol [extracellular space] => Pyruvate [cytosol] + D-Sorbitol 6-phosphate [cytosol]. D sorbitol transport via PEPPyr PTS, encoded by SAG0075_RS114200 and unknown genes.
- Sb-611855 (Intermediate Of M3) [cytosol] => Sb-611855 (Intermediate Of M3) [extracellular space]. beta-glucuronidase reaction product export Sb-611855 (Intermediate Of M3), no gene assigned.
- Sb_Y (Intermediate Of M4) [cytosol] => Sb_Y (Intermediate Of M4) [extracellular space]. beta-glucuronidase reaction product export Sb_Y (Intermediate Of M4), no gene assigned.
- H+ [extracellular space] + SCH 488128 [extracellular space] => H+ [cytosol] + SCH 488128 [cytosol]. Glucuronate transport in via proton symport SCH 488128, no gene assigned.
- H+ [extracellular space] + SCH 57871 Glucuronide [extracellular space] => H+ [cytosol] + SCH 57871 Glucuronide [cytosol]. Glucuronate transport in via proton symport SCH 57871 Glucuronide, no gene assigned.
- SCH 57871 [cytosol] => SCH 57871 [extracellular space]. beta-glucuronidase reaction product export SCH 57871, no gene assigned.
- H+ [extracellular space] + L-serine [extracellular space] <=> H+ [cytosol] + L-serine [cytosol]. L-serine reversible transport via proton symport, no gene assigned.
- H+ [extracellular space] + Nw 1689 Acyl Glucuronide [extracellular space] => H+ [cytosol] + Nw 1689 Acyl Glucuronide [cytosol]. Glucuronate transport in via proton symport Nw 1689 Acyl Glucuronide, no gene assigned.
- Nw 1689 (N-Dealkylated Safinamide) [cytosol] => Nw 1689 (N-Dealkylated Safinamide) [extracellular space]. beta-glucuronidase reaction product export Nw 1689 (N-Dealkylated Safinamide), no gene assigned.
- H+ [extracellular space] + Sulfathiazole Glucuronide [extracellular space] => H+ [cytosol] + Sulfathiazole Glucuronide [cytosol]. Glucuronate transport in via proton symport Sulfathiazole Glucuronide, no gene assigned.
- Sulfathiazole [cytosol] => Sulfathiazole [extracellular space]. beta-glucuronidase reaction product export Sulfathiazole, no gene assigned.
- H+ [extracellular space] + simvastatin-acyl-glucuronide [extracellular space] => H+ [cytosol] + simvastatin-acyl-glucuronide [cytosol]. Glucuronate transport in via proton symport simvastatin-acyl-glucuronide, no gene assigned.
- H+ [extracellular space] + 2-Sulfamoylacetylphenol Glucuronide [extracellular space] => H+ [cytosol] + 2-Sulfamoylacetylphenol Glucuronide [cytosol]. Glucuronate transport in via proton symport 2-Sulfamoylacetylphenol Glucuronide, no gene assigned.
- 2-Sulfamoylacetylphenol [cytosol] => 2-Sulfamoylacetylphenol [extracellular space]. beta-glucuronidase reaction product export 2-Sulfamoylacetylphenol, no gene assigned.
- simvastatin dihydroxy acid form [cytosol] => simvastatin dihydroxy acid form [extracellular space]. beta-glucuronidase reaction product export simvastatin dihydroxy acid form, no gene assigned.
- H+ [extracellular space] + SN38 glucuronide [extracellular space] => H+ [cytosol] + SN38 glucuronide [cytosol]. Glucuronate transport in via proton symport SN38 glucuronide, no gene assigned.
- SN-38 [cytosol] => SN-38 [extracellular space]. beta-glucuronidase reaction product export SN-38 (active metabolite of irinotecan), no gene assigned.
- H+ [extracellular space] + sulfate [extracellular space] <=> H+ [cytosol] + sulfate [cytosol]. sulfate transport in via proton symport, no gene assigned.
- ATP [cytosol] + H2O [cytosol] + Spermidine [extracellular space] => ADP [cytosol] + H+ [cytosol] + phosphate [cytosol] + Spermidine [cytosol]. spermidine transport via ABC system (EC 3.6.3.31), encoded by unknown gene and SAG0075_RS119075 and SAG0075_RS119085 and SAG0075_RS119080 and unknown gene and SAG0075_RS119070 and unknown gene.
- H+ [extracellular space] + Sulfinpyrazone Glucuronide [extracellular space] => H+ [cytosol] + Sulfinpyrazone Glucuronide [cytosol]. Glucuronate transport in via proton symport Sulfinpyrazone Glucuronide, no gene assigned.
- H+ [extracellular space] + Sulfinpyrazone Sulfone Glucuronide [extracellular space] => H+ [cytosol] + Sulfinpyrazone Sulfone Glucuronide [cytosol]. Glucuronate transport in via proton symport Sulfinpyrazone Sulfone Glucuronide, no gene assigned.
- Sulfinpyrazone Sulfone [cytosol] => Sulfinpyrazone Sulfone [extracellular space]. beta-glucuronidase reaction product export Sulfinpyrazone Sulfone, no gene assigned.
- Sulfinpyrazone [cytosol] => Sulfinpyrazone [extracellular space]. beta-glucuronidase reaction product export Sulfinpyrazone, no gene assigned.
- H+ [extracellular space] + Sitagliptin M3 (Ether Glucuronide Conjugate Of A Hydroxylated Derivative) [extracellular space] => H+ [cytosol] + Sitagliptin M3 (Ether Glucuronide Conjugate Of A Hydroxylated Derivative) [cytosol]. Glucuronate transport in via proton symport Sitagliptin M3 (Ether Glucuronide Conjugate Of A Hydroxylated Derivative), no gene assigned.
- H+ [extracellular space] + Sitagliptin M4 (N-Carbomyl Glucuronide Conjugate) [extracellular space] => H+ [cytosol] + Sitagliptin M4 (N-Carbomyl Glucuronide Conjugate) [cytosol]. Glucuronate transport in via proton symport Sitagliptin M4 (N-Carbomyl Glucuronide Conjugate), no gene assigned.
- Sitagliptin [cytosol] => Sitagliptin [extracellular space]. beta-glucuronidase reaction product export Sitagliptin, no gene assigned.
- Succinate [cytosol] <=> Succinate [extracellular space]. Succinate transport via diffusion, no gene assigned.
- Phosphoenolpyruvate [cytosol] + Sucrose [extracellular space] => Pyruvate [cytosol] + Sucrose 6-phosphate [cytosol]. sucrose transport via PEP:Pyr PTS (EC 2.7.1.69), encoded by SAG0075_RS119835 and SAG0075_RS114200 and SAG0075_RS119835 and unknown gene.
- S-4-Hydroxywarfarin Glucuronate [extracellular space] + H+ [extracellular space] => S-4-Hydroxywarfarin Glucuronate [cytosol] + H+ [cytosol]. Glucuronate transport in via proton symport S-4-Hydroxywarfarin Glucuronate, no gene assigned.
- S-4-Hydroxywarfarin [cytosol] => S-4-Hydroxywarfarin [extracellular space]. beta-glucuronidase reaction product export S-4-Hydroxywarfarin, no gene assigned.
- S-6-Hydroxywarfarin Glucuronate [extracellular space] + H+ [extracellular space] => S-6-Hydroxywarfarin Glucuronate [cytosol] + H+ [cytosol]. Glucuronate transport in via proton symport S-6-Hydroxywarfarin Glucuronate, no gene assigned.
- S-6-Hydroxywarfarin [cytosol] => S-6-Hydroxywarfarin [extracellular space]. beta-glucuronidase reaction product export S-6-Hydroxywarfarin, no gene assigned.
- H+ [extracellular space] + N-(2-Methyl-3-Chlorophenyl)-Anthranilic Acid [extracellular space] => H+ [cytosol] + N-(2-Methyl-3-Chlorophenyl)-Anthranilic Acid [cytosol]. Glucuronate transport in via proton symport N-(2-Methyl-3-Chlorophenyl)-Anthranilic Acid, no gene assigned.
- H+ [extracellular space] + Troglitazone Glucuronide [extracellular space] => H+ [cytosol] + Troglitazone Glucuronide [cytosol]. Glucuronate transport in via proton symport Troglitazone Glucuronide, no gene assigned.
- Troglitazone [cytosol] => Troglitazone [extracellular space]. beta-glucuronidase reaction product export Troglitazone, no gene assigned.
- ATP [cytosol] + H2O [cytosol] + Thiamin [extracellular space] => ADP [cytosol] + H+ [cytosol] + phosphate [cytosol] + Thiamin [cytosol]. thiamine transport via ABC system, encoded by 1105267.3.1639.peg.
- H+ [extracellular space] + L-threonine [extracellular space] <=> H+ [cytosol] + L-threonine [cytosol]. L-threonine reversible transport via proton symport, no gene assigned.
- thiomethyl-sulphoxide-conjugate-acetaminophen [cytosol] => thiomethyl-sulphoxide-conjugate-acetaminophen [extracellular space]. beta-glucuronidase reaction product export thiomethyl-sulphoxide-conjugate-acetaminophen, no gene assigned.
- Tolfenamic Acid 1A [cytosol] => Tolfenamic Acid 1A [extracellular space]. beta-glucuronidase reaction product export Tolfenamic Acid 1A, no gene assigned.
- Tolfenamic Acid 1B [cytosol] => Tolfenamic Acid 1B [extracellular space]. beta-glucuronidase reaction product export Tolfenamic Acid 1B, no gene assigned.
- Tolfenamic Acid 1X [cytosol] => Tolfenamic Acid 1X [extracellular space]. beta-glucuronidase reaction product export Tolfenamic Acid 1X, no gene assigned.
- Tolfenamic Acid 2A [cytosol] => Tolfenamic Acid 2A [extracellular space]. beta-glucuronidase reaction product export Tolfenamic Acid 2A, no gene assigned.
- Tolfenamic Acid 2 [cytosol] => Tolfenamic Acid 2 [extracellular space]. beta-glucuronidase reaction product export Tolfenamic Acid 2, no gene assigned.
- Tolfenamic Acid 3 [cytosol] => Tolfenamic Acid 3 [extracellular space]. beta-glucuronidase reaction product export Tolfenamic Acid 3, no gene assigned.
- Tolfenamic Acid 4 [cytosol] => Tolfenamic Acid 4 [extracellular space]. beta-glucuronidase reaction product export Tolfenamic Acid 4, no gene assigned.
- H+ [extracellular space] + N-(2-Hydroxymethyl-3-Chlorophenyl)-Anthranilic Acid [extracellular space] => H+ [cytosol] + N-(2-Hydroxymethyl-3-Chlorophenyl)-Anthranilic Acid [cytosol]. Glucuronate transport in via proton symport N-(2-Hydroxymethyl-3-Chlorophenyl)-Anthranilic Acid, no gene assigned.
- H+ [extracellular space] + N-(2-Hydroxymethyl-3-Chloro-4-Hydroxyphenyl)-Anthranilic Acid [extracellular space] => H+ [cytosol] + N-(2-Hydroxymethyl-3-Chloro-4-Hydroxyphenyl)-Anthranilic Acid [cytosol]. Glucuronate transport in via proton symport N-(2-Hydroxymethyl-3-Chloro-4-Hydroxyphenyl)-Anthranilic Acid, no gene assigned.
- H+ [extracellular space] + N-(2-Formyl-3-Chlorophenyl) Anthranilic Acid [extracellular space] => H+ [cytosol] + N-(2-Formyl-3-Chlorophenyl) Anthranilic Acid [cytosol]. Glucuronate transport in via proton symport N-(2-Formyl-3-Chlorophenyl) Anthranilic Acid, no gene assigned.
- H+ [extracellular space] + Tolfenamic Acid M4A [extracellular space] => H+ [cytosol] + Tolfenamic Acid M4A [cytosol]. Glucuronate transport in via proton symport Tolfenamic Acid M4A, no gene assigned.
- H+ [extracellular space] + N-(2-Methyl-3- Chloro-4-Hydroxyphenyl)-Anthranilic Acid [extracellular space] => H+ [cytosol] + N-(2-Methyl-3- Chloro-4-Hydroxyphenyl)-Anthranilic Acid [cytosol]. Glucuronate transport in via proton symport N-(2-Methyl-3- Chloro-4-Hydroxyphenyl)-Anthranilic Acid, no gene assigned.
- H+ [extracellular space] + Tolfenamic Acid M5A [extracellular space] => H+ [cytosol] + Tolfenamic Acid M5A [cytosol]. Glucuronate transport in via proton symport Tolfenamic Acid M5A, no gene assigned.
- H+ [extracellular space] + Tolfenamic Acid M5B [extracellular space] => H+ [cytosol] + Tolfenamic Acid M5B [cytosol]. Glucuronate transport in via proton symport Tolfenamic Acid M5B, no gene assigned.
- H+ [extracellular space] + N-(2-Carboxy-3-Chlorophenyl)-Anthranilic Acid [extracellular space] => H+ [cytosol] + N-(2-Carboxy-3-Chlorophenyl)-Anthranilic Acid [cytosol]. Glucuronate transport in via proton symport N-(2-Carboxy-3-Chlorophenyl)-Anthranilic Acid, no gene assigned.
- H+ [extracellular space] + N-(2-Methyl-3-Chloro-4-Metoxyphenyl)-Anthranilic Acid [extracellular space] => H+ [cytosol] + N-(2-Methyl-3-Chloro-4-Metoxyphenyl)-Anthranilic Acid [cytosol]. Glucuronate transport in via proton symport N-(2-Methyl-3-Chloro-4-Metoxyphenyl)-Anthranilic Acid, no gene assigned.
- Tolfenamic Acid [cytosol] => Tolfenamic Acid [extracellular space]. beta-glucuronidase reaction product export Tolfenamic Acid, no gene assigned.
- H+ [extracellular space] + Telmisartan Glucuronide [extracellular space] => H+ [cytosol] + Telmisartan Glucuronide [cytosol]. Glucuronate transport in via proton symport Telmisartan Glucuronide, no gene assigned.
- Telmisartan [cytosol] => Telmisartan [extracellular space]. beta-glucuronidase reaction product export Telmisartan, no gene assigned.
- thiomethyl-conjugate-acetaminophen [cytosol] => thiomethyl-conjugate-acetaminophen [extracellular space]. beta-glucuronidase reaction product export thiomethyl-conjugate-acetaminophen, no gene assigned.
- H+ [extracellular space] + Tolcapone N-Acetyl Amino Glucuronide [extracellular space] => H+ [cytosol] + Tolcapone N-Acetyl Amino Glucuronide [cytosol]. Glucuronate transport in via proton symport Tolcapone N-Acetyl Amino Glucuronide, no gene assigned.
- Tolcapone N-Acetyl Amino Metabolite [cytosol] => Tolcapone N-Acetyl Amino Metabolite [extracellular space]. beta-glucuronidase reaction product export Tolcapone N-Acetyl Amino Metabolite, no gene assigned.
- H+ [extracellular space] + Tolcapone Amine Glucuronide [extracellular space] => H+ [cytosol] + Tolcapone Amine Glucuronide [cytosol]. Glucuronate transport in via proton symport Tolcapone Amine Glucuronide, no gene assigned.
- Tolcapone Amine Derivative [cytosol] => Tolcapone Amine Derivative [extracellular space]. beta-glucuronidase reaction product export Tolcapone Amine Derivative, no gene assigned.
- H+ [extracellular space] + Tolcapone 3-Beta-D-Glucuronide [extracellular space] => H+ [cytosol] + Tolcapone 3-Beta-D-Glucuronide [cytosol]. Glucuronate transport in via proton symport Tolcapone 3-Beta-D-Glucuronide, no gene assigned.
- Tolcapone [cytosol] => Tolcapone [extracellular space]. beta-glucuronidase reaction product export Tolcapone?è, no gene assigned.
- Tempol Hydroxylamine [cytosol] => Tempol Hydroxylamine [extracellular space]. beta-glucuronidase reaction product export Tempol Hydroxylamine, no gene assigned.
- H+ [extracellular space] + Tempol 1-O-Glucuronide And 4-O-Glucoside [extracellular space] => H+ [cytosol] + Tempol 1-O-Glucuronide And 4-O-Glucoside [cytosol]. Glucuronate transport in via proton symport Tempol 1-O-Glucuronide And 4-O-Glucoside, no gene assigned.
- H+ [extracellular space] + Tempol 4-O-Glucuronide [extracellular space] => H+ [cytosol] + Tempol 4-O-Glucuronide [cytosol]. Glucuronate transport in via proton symport Tempol 4-O-Glucuronide, no gene assigned.
- Tempol 4-O-Glucoside [cytosol] => Tempol 4-O-Glucoside [extracellular space]. beta-glucuronidase reaction product export Tempol 4-O-Glucoside, no gene assigned.
- Phosphoenolpyruvate [cytosol] + Trehalose [extracellular space] => Pyruvate [cytosol] + alpha,alpha-Trehalose 6-phosphate [cytosol]. trehalose transport via PEP:Pyr PTS (EC 2.7.1.69), encoded by SAG0075_RS114200 and SAG0075_RS115120 and unknown gene and SAG0075_RS115120.
- H+ [extracellular space] + L-tryptophan [extracellular space] <=> H+ [cytosol] + L-tryptophan [cytosol]. L-tryptophan reversible transport via proton symport, no gene assigned.
- H+ [extracellular space] + thiomethyl-sulphoxide-acetaminophen-glucuronide [extracellular space] => H+ [cytosol] + thiomethyl-sulphoxide-acetaminophen-glucuronide [cytosol]. Glucuronate transport in via proton symport thiomethyl-sulphoxide-acetaminophen-glucuronide, no gene assigned.
- H+ [extracellular space] + L-tyrosine [extracellular space] <=> H+ [cytosol] + L-tyrosine [cytosol]. L-tyrosine reversible transport via proton symport, no gene assigned.
- H+ [extracellular space] + uracil [extracellular space] => H+ [cytosol] + uracil [cytosol]. uracil transport in via proton symport, encoded by SAG0075_RS122070.
- ATP [cytosol] + H2O [cytosol] + L-valine [extracellular space] => ADP [cytosol] + H+ [cytosol] + phosphate [cytosol] + L-valine [cytosol]. L-valine transport via ABC system, encoded by 1105267.3.558_22.peg or 1105267.3.559_23.peg or 1105267.3.560_26.peg or 1105267.3.561_25.peg or 1105267.3.562_24.peg.
- L-valine [extracellular space] <=> L-valine [cytosol]. L-Valine Transport via Diffusion (Extracellular to Cytosol), encoded by 1105267.3.2190_29.peg.
- H+ [extracellular space] + L-valine [extracellular space] => H+ [cytosol] + L-valine [cytosol]. L valine transport in via proton symport, encoded by SAG0075_RS119580 or SAG0075_RS119210.
- Sodium [extracellular space] + L-valine [extracellular space] => Sodium [cytosol] + L-valine [cytosol]. L-Valine Transport in via Sodium Symport, encoded by 1105267.3.507_27.peg.
- H+ [extracellular space] + Xanthine [extracellular space] => H+ [cytosol] + Xanthine [cytosol]. xanthine transport in via proton symport, encoded by 1105267.3.638.peg.
- Chloride [extracellular space] <=> Chloride [cytosol]. Major Facilitator(MFS) TCDB:2.A.1.14.6, encoded by SAG0075_RS112830 or SAG0075_RS121895.
- 7-Aminoclonazepam [extracellular space] <=> 7-Aminoclonazepam [cytosol]. 7-Aminoclonazepam transport, reversible, hypothetical reaction, no gene assigned.
- 7-Amino Nitrozepam [extracellular space] <=> 7-Amino Nitrozepam [cytosol]. 7-Amino Nitrozepam transport, reversible, hypothetical reaction, no gene assigned.
- Clonazepam [extracellular space] <=> Clonazepam [cytosol]. Clonazepam transport, reversible, hypothetical reaction, no gene assigned.
- 1,4-Dihydroxy-2-naphthoate [extracellular space] <=> 1,4-Dihydroxy-2-naphthoate [cytosol]. Transport of 1,4-Dihydroxy-2-naphthoate, hypothetical reaction, no gene assigned.
- Nitrosochloramphenicol [extracellular space] <=> Nitrosochloramphenicol [cytosol]. Nitrosochloramphenicol transport, reversible, hypothetical reaction, no gene assigned.
- Nitrazepam, Benzalin, Neozepam [extracellular space] <=> Nitrazepam, Benzalin, Neozepam [cytosol]. Nitrazepam transport, reversible, hypothetical reaction, no gene assigned.
- Chloramphenicol [cytosol] => Chloramphenicol [extracellular space]. beta-glucuronidase reaction product export Chloramphenicol, no gene assigned.
- Chloramphenicol [extracellular space] <=> Chloramphenicol [cytosol]. Chloramphenicol transport, reversible, hypothetical reaction, no gene assigned.
- ATP [cytosol] + Cu2+ [extracellular space] + H2O [cytosol] => ADP [cytosol] + Cu2+ [cytosol] + H+ [cytosol] + phosphate [cytosol]. Copper transport via ABC system (EC 3.6.3.4), encoded by SAG0075_RS118700 or SAG0075_RS118710 or SAG0075_RS115495 or WP_001245437.1 or SAG0075_RS118675.
- ATP [cytosol] + Cu2+ [cytosol] + H2O [cytosol] => ADP [cytosol] + Cu2+ [extracellular space] + H+ [cytosol] + phosphate [cytosol]. Copper export via ATPase (EC 3.6.3, 3.6.3.4), encoded by SAG0075_RS118675 or WP_001245437.1 or SAG0075_RS115495 or SAG0075_RS118710 or SAG0075_RS118700.
- H+ [extracellular space] + Hesperetin 3-O-Glucuronide (Aglycone Of Hesperidin) [extracellular space] => H+ [cytosol] + Hesperetin 3-O-Glucuronide (Aglycone Of Hesperidin) [cytosol]. Glucuronate transport in via proton symport Hesperetin 3-O-Glucuronide (Aglycone Of Hesperidin), no gene assigned.
- Hesperetin 3-O-Glucuronide (Aglycone Of Hesperidin) [cytosol] => Hesperetin 3-O-Glucuronide (Aglycone Of Hesperidin) [extracellular space]. beta-glucuronidase reaction product export Hesperetin 3-O-Glucuronide (Aglycone Of Hesperidin), no gene assigned.
- H+ [extracellular space] + Hesperetin 7-O-Glucuronide (Aglycone Of Hesperidin) [extracellular space] => H+ [cytosol] + Hesperetin 7-O-Glucuronide (Aglycone Of Hesperidin) [cytosol]. Glucuronate transport in via proton symport Hesperetin 7-O-Glucuronide (Aglycone Of Hesperidin), no gene assigned.
- Hesperetin 7-O-Glucuronide (Aglycone Of Hesperidin) [cytosol] => Hesperetin 7-O-Glucuronide (Aglycone Of Hesperidin) [extracellular space]. beta-glucuronidase reaction product export Hesperetin 7-O-Glucuronide (Aglycone Of Hesperidin), no gene assigned.
- ATP [cytosol] + H2O [cytosol] + magnesium [extracellular space] => ADP [cytosol] + H+ [cytosol] + magnesium [cytosol] + phosphate [cytosol]. magnesium transport via ABC system (EC 3.6.3.2), no gene assigned.
- magnesium [cytosol] <=> magnesium [extracellular space]. magnesium transport in/out via permease (no H+), encoded by (QOR44_RS04195 [WP_000634649.1] or WP_000812121.1) or (SAG0075_RS114450 or SAG0075_RS112380 or SAG0075_RS119905).
- ATP [cytosol] + H2O [cytosol] + D-ribose [cytosol] => ADP [cytosol] + H+ [cytosol] + phosphate [cytosol] + D-ribose [extracellular space]. D-ribose transport out via ABC system, encoded by SAG0075_RS111835 and SAG0075_RS111820 and SAG0075_RS111830 and SAG0075_RS111825.
- ATP [cytosol] + H2O [cytosol] + D-ribose [extracellular space] => ADP [cytosol] + H+ [cytosol] + phosphate [cytosol] + D-ribose [cytosol]. D-ribose transport via ABC system (EC 3.6.3.17), encoded by SAG0075_RS111820 and SAG0075_RS111830 and SAG0075_RS111825 and SAG0075_RS111835.
- H+ [extracellular space] + N-(2-Methyl-3-Chloro-5-Hydroxyphenyl)-Anthranilic Acid [extracellular space] => H+ [cytosol] + N-(2-Methyl-3-Chloro-5-Hydroxyphenyl)-Anthranilic Acid [cytosol]. Glucuronate transport in via proton symport N-(2-Methyl-3-Chloro-5-Hydroxyphenyl)-Anthranilic Acid, no gene assigned.
- N-(2-Methyl-3-Chloro-5-Hydroxyphenyl)-Anthranilic Acid [cytosol] => N-(2-Methyl-3-Chloro-5-Hydroxyphenyl)-Anthranilic Acid [extracellular space]. beta-glucuronidase reaction product export N-(2-Methyl-3-Chloro-5-Hydroxyphenyl)-Anthranilic Acid, no gene assigned.